JX_bin_33_pep (JianfengLiu1/Biohydrogen_GEMs_iMeta): Inorganic Ion Transport and Metabolism
Organism: an organism or community that the file does not name
15 reactions and 7 genes.
The model file names no subsystems; reactions are grouped by the subsystem or pathway that their identifiers have in BiGG, VMH, KEGG or MetaCyc, so a group may be only a fragment of its pathway.

1. Calcium / sodium antiporter (1:1) (CAt6pp)
   Calcium [cytosol] + Sodium [periplasm] <=> Calcium [periplasm] + Sodium [cytosol]

2. Iron (Fe+2) transport out via proton antiport (periplasm) (FE2t3pp)
   Fe2+ [cytosol] + H+ [periplasm] => Fe2+ [periplasm] + H+ [cytosol]

3. Dicitrate Fe(III) binding (spontaneous) (FE3DCITexs)
   2 Citrate + Iron (Fe3+) => Fe(III)dicitrate  (extracellular space)
   Genes: none (spontaneous)

4. Hydrogen sulfide oxidation (H2SO)
   Hydrogen sulfide + 2 O2 => 2 H+ + Sulfate  (cytosol)
   Genes: none (spontaneous)

5. Ammonia reversible transport (periplasm) (NH4tpp)
   Ammonium [periplasm] <=> Ammonium [cytosol]
   Genes: none (spontaneous)

6. O2 transport via diffusion (periplasm) (O2tpp)
   O2 [periplasm] <=> O2 [cytosol]
   Genes: none (spontaneous)

7. Phosphate reversible transport via symport (periplasm) (PIt2rpp)
   H+ [periplasm] + Phosphate [periplasm] => H+ [cytosol] + Phosphate [cytosol]
   Genes: JX_bin_33_GM000520

8. Cadmium (Cd+2) ABC transporter (periplasm) (CD2abcpp), EC 3.6.3.3, 3.6.3.46
   ATP [cytosol] + Cadmium [cytosol] + H2O [cytosol] => ADP [cytosol] + Cadmium [periplasm] + H+ [cytosol] + Phosphate [cytosol]
   Genes: JX_bin_33_GM001416

9. Cadmium (+2) transport in via permease (no H+) (CD2tpp)
   Cadmium [periplasm] => Cadmium [cytosol]

10. Cobalt (Co+2) ABC transporter (periplasm) (COBALT2abcpp)
   ATP [cytosol] + Co2+ [cytosol] + H2O [cytosol] => ADP [cytosol] + Co2+ [periplasm] + H+ [cytosol] + Phosphate [cytosol]
   Genes: JX_bin_33_GM001416

11. Cobalt II transport via ABC system periplasm I (Cobalt2abcppI)
   ATP [cytosol] + Co2+ [periplasm] + H2O [cytosol] => ADP [cytosol] + Co2+ [cytosol] + H+ [cytosol] + Phosphate [cytosol]
   Genes: JX_bin_33_GM001114

12. Potassium transport in via proton symport (periplasm) (Kt2pp)
   H+ [periplasm] + Potassium [periplasm] => H+ [cytosol] + Potassium [cytosol]
   Genes: JX_bin_33_GM000129

13. Potassium transport out via proton antiport (periplasm) (Kt3pp)
   H+ [periplasm] + Potassium [cytosol] => H+ [cytosol] + Potassium [periplasm]
   Genes: JX_bin_33_GM000181 or JX_bin_33_GM000699

14. Zinc (Zn+2) ABC transporter, efflux (periplasm) (ZN2abcpp), EC 3.6.3.5
   ATP [cytosol] + H2O [cytosol] + Zinc [cytosol] => ADP [cytosol] + H+ [cytosol] + Phosphate [cytosol] + Zinc [periplasm]
   Genes: JX_bin_33_GM001416

15. Zinc (Zn+2) transport via ABC system (periplasm) (ZNabcpp), EC 3.6.3.5
   ATP [cytosol] + H2O [cytosol] + Zinc [periplasm] => ADP [cytosol] + H+ [cytosol] + Phosphate [cytosol] + Zinc [cytosol]
   Genes: JX_bin_33_GM000492

Genes: JX_bin_33_GM001416, JX_bin_33_GM001114, JX_bin_33_GM000129, JX_bin_33_GM000181, JX_bin_33_GM000699, JX_bin_33_GM000520, JX_bin_33_GM000492